Bacterial secretion system - Stutzerimonas stutzeri 28a24
KEGG pathway pstt03070
Organism: Stutzerimonas stutzeri 28a24 (Prokaryotes > Bacteria > other Gammaproteobacteria > Stutzerimonas)
Derived from the reference map by orthology, which does not show that the pathway is active here.
Only part of this genome's gene assignments is listed here.
Class: Environmental Information Processing > Membrane transport

## Genes
CH92_13345: general secretion pathway protein C [K02452]
CH92_13350: general secretion pathway protein D [K02453]
CH92_00735: general secretion pathway protein F [K02455]
CH92_00740: general secretion pathway protein G [K02456]
CH92_00745: general secretion pathway protein H [K02457]
CH92_00750: general secretion pathway protein I [K02458]
CH92_00755: general secretion pathway protein J [K02459]
CH92_00760: general secretion pathway protein K [K02460]
CH92_00765: general secretion pathway protein L [K02461]
CH92_00770: general secretion pathway protein M [K02462]
secA (CH92_16355): preprotein translocase subunit SecA [K03070; EC 7.4.2.8]
CH92_20355: preprotein translocase subunit SecB [K03071]
secD (CH92_15480): preprotein translocase subunit SecD [K03072]
CH92_03205: preprotein translocase subunit SecE [K03073]
CH92_15475: preprotein translocase subunit SecF [K03074]
CH92_04660: preprotein translocase subunit SecG [K03075]
secY (CH92_03370): preprotein translocase subunit SecY [K03076]
CH92_05300: signal recognition particle subunit SRP54 [K03106; EC 3.6.5.4]
CH92_19905: fused signal recognition particle receptor [K03110]
CH92_01195: sec-independent protein translocase protein TatA [K03116]
tatA (CH92_04160): sec-independent protein translocase protein TatA [K03116]
tatB (CH92_01190): sec-independent protein translocase protein TatB [K03117]
CH92_01185: sec-independent protein translocase protein TatC [K03118]
CH92_15485: preprotein translocase subunit YajC [K03210]
CH92_21910: YidC/Oxa1 family membrane protein insertase [K03217]
CH92_03040: type VI secretion system protein ImpL [K11891]
CH92_03045: type VI secretion system protein ImpK [K11892]
CH92_19255: type VI secretion system secreted protein Hcp [K11903]
CH92_03055: type VI secretion system protein VasD [K11906]
CH92_03095: type VI secretion system protein VasG [K11907]
CH92_03035: serine/threonine protein phosphatase Stp1 [K11915; EC 3.1.3.16]
CH92_18965: outer membrane protein [K12340]
